BT (mendessoares/MMinte): Fatty acid synthesis
Organism: Bacteroides thetaiotaomicron VPI-5482
85 reactions and 12 genes.
The model file names no subsystems; reactions are grouped by the subsystem or pathway that their identifiers have in BiGG, VMH, KEGG or MetaCyc, so a group may be only a fragment of its pathway.

- 2mpropACP + H+ + Malonyl-[acyl-carrier protein] → 4m3opentACP + ACP + CO2 in the cytosol. 2-methylpropionyl-ACPmalonyl-[acyl-carrier-protein] C-acyltransferase (decarboxylating), encoded by (BT_0122 and BT_3358) or (BT_3358 and BT_3834).
- 4m3opentACP + H+ + NADPH ⇌ 4m3hpentACP + NADP+ in the cytosol. 4-methyl-3-oxo-pentanoyl-ACPNADP+ oxidoreductase, encoded by BT_0972 or BT_2380.
- 4m3hpentACP → 4mtpent2eACP + H2O in the cytosol. 4-methyl-3-hydroxy-pentanoyl-ACP hydro-lyase, encoded by BT_4206.
- 4mtpent2eACP + H+ + NADH → 4mpentACP + NAD+ in the cytosol. 4-methyl-trans-pent-2-enoyl-ACPNAD+ oxidoreductase (A-specific), encoded by BT_4188.
- 4mpentACP + H+ + Malonyl-[acyl-carrier protein] → 6m3oheptACP + ACP + CO2 in the cytosol. 4-methyl-pentanoyl-ACPmalonyl-[acyl-carrier-protein] C-acyltransferase (decarboxylating), encoded by (BT_0122 and BT_3358) or (BT_3358 and BT_3834).
- 6m3oheptACP + H+ + NADPH ⇌ 6m3hheptACP + NADP+ in the cytosol. 6-methyl-3-oxo-heptanoyl-ACPNADP+ oxidoreductase, encoded by BT_0972 or BT_2380.
- 6m3hheptACP → 6mthept2eACP + H2O in the cytosol. 6-methyl-3-hydroxy-heptanoyl-ACP hydro-lyase, encoded by BT_4206.
- 6mthept2eACP + H+ + NADH → 6mheptACP + NAD+ in the cytosol. 6-methyl-trans-hept-2-enoyl-ACPNAD+ oxidoreductase (A-specific), encoded by BT_4188.
- 6mheptACP + H+ + Malonyl-[acyl-carrier protein] → 8m3ononACP + ACP + CO2 in the cytosol. 6-methyl-heptanoyl-ACPmalonyl-[acyl-carrier-protein] C-acyltransferase (decarboxylating), encoded by (BT_0122 and BT_3358) or (BT_3358 and BT_3834).
- 8m3ononACP + H+ + NADPH ⇌ 8m3hnonACP + NADP+ in the cytosol. 8-methyl-3-oxo-nonanoyl-ACPNADP+ oxidoreductase, encoded by BT_0972 or BT_2380.
- 8m3hnonACP → 8mtnon2eACP + H2O in the cytosol. 8-methyl-3-hydroxy-nonanoyl-ACP hydro-lyase, encoded by BT_4206.
- 8mtnon2eACP + H+ + NADH → 8mnonACP + NAD+ in the cytosol. 8-methyl-trans-non-2-enoyl-ACPNAD+ oxidoreductase (A-specific), encoded by BT_4188.
- 8mnonACP + H+ + Malonyl-[acyl-carrier protein] → 10m3oundecACP + ACP + CO2 in the cytosol. 8-methyl-nonanoyl-ACPmalonyl-[acyl-carrier-protein] C-acyltransferase (decarboxylating), encoded by (BT_0122 and BT_3358) or (BT_3358 and BT_3834).
- 10m3oundecACP + H+ + NADPH ⇌ 10m3hundecACP + NADP+ in the cytosol. 10-methyl-3-oxo-undecanoyl-ACPNADP+ oxidoreductase, encoded by BT_0972 or BT_2380.
- 10m3hundecACP → 10mtundec2eACP + H2O in the cytosol. 10-methyl-3-hydroxy-undecanoyl-ACP hydro-lyase, encoded by BT_4206.
- 10mtundec2eACP + H+ + NADH → 10mundecACP + NAD+ in the cytosol. 10-methyl-trans-undec-2-enoyl-ACPNAD+ oxidoreductase (A-specific), encoded by BT_4188.
- 10mundecACP + H+ + Malonyl-[acyl-carrier protein] → 12m3otridecACP + ACP + CO2 in the cytosol. 10-methyl-undecanoyl-ACPmalonyl-[acyl-carrier-protein] C-acyltransferase (decarboxylating), encoded by (BT_0122 and BT_3358) or (BT_3358 and BT_3834).
- 12m3otridecACP + H+ + NADPH ⇌ 12m3htridecACP + NADP+ in the cytosol. 12-methyl-3-oxo-tridecanoyl-ACPNADP+ oxidoreductase, encoded by BT_0972 or BT_2380.
- 12m3htridecACP → 12mttritec2eACP + H2O in the cytosol. 12-methyl-3-hydroxy-tridecanoyl-ACP hydro-lyase, encoded by BT_4206.
- 12mttritec2eACP + H+ + NADH → 12mtridecACP + NAD+ in the cytosol. 12-methyl-trans-tridec-2-enoyl-ACPNAD+ oxidoreductase (A-specific), encoded by BT_4188.
- 12mtridecACP + H+ + Malonyl-[acyl-carrier protein] → 14m3opentdecACP + ACP + CO2 in the cytosol. 12-methyl-tridecanoyl-ACPmalonyl-[acyl-carrier-protein] C-acyltransferase (decarboxylating), encoded by (BT_0122 and BT_3358) or (BT_3358 and BT_3834).
- 14m3opentdecACP + H+ + NADPH ⇌ 14m3hpentdecACP + NADP+ in the cytosol. 14-methyl-3-oxo-pentadecanoyl-ACPNADP+ oxidoreductase, encoded by BT_0972 or BT_2380.
- 14m3hpentdecACP → 14mtpentdec2eACP + H2O in the cytosol. 14-methyl-3-hydroxy-pentadecanoyl-ACP hydro-lyase, encoded by BT_4206.
- 14mtpentdec2eACP + H+ + NADH → 14mpentdecACP + NAD+ in the cytosol. 14-methyl-trans-pentadec-2-enoyl-ACPNAD+ oxidoreductase (A-specific), encoded by BT_4188.
- 3mbutACP + H+ + Malonyl-[acyl-carrier protein] → 5m3ohexACP + ACP + CO2 in the cytosol. 3-methylbutanoyl-ACPmalonyl-[acyl-carrier-protein] C-acyltransferase (decarboxylating), encoded by (BT_0122 and BT_3358) or (BT_3358 and BT_3834).
- 5m3ohexACP + H+ + NADPH ⇌ 5m3hhexACP + NADP+ in the cytosol. 5-methyl-3-oxo-hexanoyl-ACPNADP+ oxidoreductase, encoded by BT_0972 or BT_2380.
- 5m3hhexACP → 5mthex2eACP + H2O in the cytosol. 5-methyl-3-hydroxy-hexanoyl-ACP hydro-lyase, encoded by BT_4206.
- 5mthex2eACP + H+ + NADH → 5mhexACP + NAD+ in the cytosol. 5-methyl-trans-hex-2-enoyl-ACPNAD+ oxidoreductase (A-specific), encoded by BT_4188.
- 5mhexACP + H+ + Malonyl-[acyl-carrier protein] → 7m3oocACP + ACP + CO2 in the cytosol. 5-methyl-hexanoyl-ACPmalonyl-[acyl-carrier-protein] C-acyltransferase (decarboxylating), encoded by (BT_0122 and BT_3358) or (BT_3358 and BT_3834).
- 7m3oocACP + H+ + NADPH ⇌ 7m3hocACP + NADP+ in the cytosol. 7-methyl-3-oxo-octanoyl-ACPNADP+ oxidoreductase, encoded by BT_0972 or BT_2380.
- 7m3hocACP → 7mtoct2eACP + H2O in the cytosol. 7-methyl-3-hydroxy-octanoyl-ACP hydro-lyase, encoded by BT_4206.
- 7mtoct2eACP + H+ + NADH → 7mocACP + NAD+ in the cytosol. 7-methyl-trans-oct-2-enoyl-ACPNAD+ oxidoreductase (A-specific), encoded by BT_4188.
- 7mocACP + H+ + Malonyl-[acyl-carrier protein] → 9m3odcaACP + ACP + CO2 in the cytosol. 7-methyl-octanoyl-ACPmalonyl-[acyl-carrier-protein] C-acyltransferase (decarboxylating), encoded by (BT_0122 and BT_3358) or (BT_3358 and BT_3834).
- 9m3odcaACP + H+ + NADPH ⇌ 9m3hdcaACP + NADP+ in the cytosol. 9-methyl-3-oxo-decanoyl-ACPNADP+ oxidoreductase, encoded by BT_0972 or BT_2380.
- 9m3hdcaACP → 9mtdec2eACP + H2O in the cytosol. 9-methyl-3-hydroxy-decanoyl-ACP hydro-lyase, encoded by BT_4206.
- 9mtdec2eACP + H+ + NADH → 9mdcaACP + NAD+ in the cytosol. 9-methyl-trans-dec-2-enoyl-ACPNAD+ oxidoreductase (A-specific), encoded by BT_4188.
- 9mdcaACP + H+ + Malonyl-[acyl-carrier protein] → 11m3oddcaACP + ACP + CO2 in the cytosol. 9-methyl-decanoyl-ACPmalonyl-[acyl-carrier-protein] C-acyltransferase (decarboxylating), encoded by (BT_0122 and BT_3358) or (BT_3358 and BT_3834).
- 11m3oddcaACP + H+ + NADPH ⇌ 11m3hddcaACP + NADP+ in the cytosol. 11-methyl-3-oxo-dodecanoyl-ACPNADP+ oxidoreductase, encoded by BT_0972 or BT_2380.
- 11m3hddcaACP → 11mtddec2eACP + H2O in the cytosol. 11-methyl-3-hydroxy-dodecanoyl-ACP hydro-lyase, encoded by BT_4206.
- 11mtddec2eACP + H+ + NADH → 11mddcaACP + NAD+ in the cytosol. 11-methyl-trans-dodec-2-enoyl-ACPNAD+ oxidoreductase (A-specific), encoded by BT_4188.
- 11mddcaACP + H+ + Malonyl-[acyl-carrier protein] → 13m3omyrsACP + ACP + CO2 in the cytosol. 11-methyl-dodecanoyl-ACPmalonyl-[acyl-carrier-protein] C-acyltransferase (decarboxylating), encoded by (BT_0122 and BT_3358) or (BT_3358 and BT_3834).
- 13m3omyrsACP + H+ + NADPH ⇌ 13m3hmyrsACP + NADP+ in the cytosol. 13-methyl-3-oxo-tetra-decanoyl-ACPNADP+ oxidoreductase, encoded by BT_0972 or BT_2380.
- 13m3hmyrsACP → 13mtmrs2eACP + H2O in the cytosol. 13-methyl-3-hydroxy-tetra-decanoyl-ACP hydro-lyase, encoded by BT_4206.
- 13mtmrs2eACP + H+ + NADH → 13mmyrsACP + NAD+ in the cytosol. 13-methyl-trans-tetra-dec-2-enoyl-ACPNAD+ oxidoreductase (A-specific), encoded by BT_4188.
- 13mmyrsACP + H+ + Malonyl-[acyl-carrier protein] → 15m3opalmACP + ACP + CO2 in the cytosol. 13-methyl-tetra-decanoyl-ACPmalonyl-[acyl-carrier-protein] C-acyltransferase (decarboxylating), encoded by (BT_0122 and BT_3358) or (BT_3358 and BT_3834).
- 15m3opalmACP + H+ + NADPH ⇌ 15m3hpalmACP + NADP+ in the cytosol. 15-methyl-3-oxo-hexa-decanoyl-ACPNADP+ oxidoreductase, encoded by BT_0972 or BT_2380.
- 15m3hpalmACP → 15mtpalm2eACP + H2O in the cytosol. 15-methyl-3-hydroxy-hexa-decanoyl-ACP hydro-lyase, encoded by BT_4206.
- 15mtpalm2eACP + H+ + NADH → 15mpalmACP + NAD+ in the cytosol. 15-methyl-trans-hexa-dec-2-enoyl-ACPNAD+ oxidoreductase (A-specific), encoded by BT_4188.
- 2-methylbutyryl-ACP + H+ + Malonyl-[acyl-carrier protein] → 4-methyl-3-oxo-hexanoyl-ACP + ACP + CO2 in the cytosol. 4-methyl-3-oxo-hexanoyl-ACPmalonyl-[acyl-carrier-protein] C-acyltransferase (decarboxylating), encoded by (BT_0122 and BT_3358) or (BT_3358 and BT_3834).
- 4-methyl-3-oxo-hexanoyl-ACP + H+ + NADPH ⇌ 4-methyl-3-hydroxy-hexanoyl-ACP + NADP+ in the cytosol. 4-methyl-3-oxo-hexanoyl-ACPNADP+ oxidoreductase, encoded by BT_0972 or BT_2380.
- 4-methyl-3-hydroxy-hexanoyl-ACP → 4mthex2eACP + H2O in the cytosol. 4-methyl-3-hydroxy-hexanoyl-ACP hydro-lyase, encoded by BT_4206.
- 4mthex2eACP + H+ + NADH → 4mhexACP + NAD+ in the cytosol. 4-methyl-trans-hex-2-enoyl-ACPNAD+ oxidoreductase (A-specific), encoded by BT_4188.
- 4mhexACP + H+ + Malonyl-[acyl-carrier protein] → 6m3oocACP + ACP + CO2 in the cytosol. 4-methyl-hexanoyl-ACPmalonyl-[acyl-carrier-protein] C-acyltransferase (decarboxylating), encoded by (BT_0122 and BT_3358) or (BT_3358 and BT_3834).
- 6m3oocACP + H+ + NADPH ⇌ 6m3hocACP + NADP+ in the cytosol. 6-methyl-3-oxo-octanoyl-ACPNADP+ oxidoreductase, encoded by BT_0972 or BT_2380.
- 6m3hocACP → 6mtoct2eACP + H2O in the cytosol. 6-methyl-3-hydroxy-octanoyl-ACP hydro-lyase, encoded by BT_4206.
- 6mtoct2eACP + H+ + NADH → 6mocACP + NAD+ in the cytosol. 6-methyl-trans-oct-2-enoyl-ACPNAD+ oxidoreductase (A-specific), encoded by BT_4188.
- 6mocACP + H+ + Malonyl-[acyl-carrier protein] → 8m3odcaACP + ACP + CO2 in the cytosol. 6-methyl-octanoyl-ACPmalonyl-[acyl-carrier-protein] C-acyltransferase (decarboxylating), encoded by (BT_0122 and BT_3358) or (BT_3358 and BT_3834).
- 8m3odcaACP + H+ + NADPH ⇌ 8m3hdcaACP + NADP+ in the cytosol. 8-methyl-3-oxo-decanoyl-ACPNADP+ oxidoreductase, encoded by BT_0972 or BT_2380.
- 8m3hdcaACP → 8mtdec2eACP + H2O in the cytosol. 8-methyl-3-hydroxy-decanoyl-ACP hydro-lyase, encoded by BT_4206.
- 8mtdec2eACP + H+ + NADH → 8mdcaACP + NAD+ in the cytosol. 8-methyl-trans-dec-2-enoyl-ACPNAD+ oxidoreductase (A-specific), encoded by BT_4188.
- 8mdcaACP + H+ + Malonyl-[acyl-carrier protein] → 10m3oddcaACP + ACP + CO2 in the cytosol. 8-methyl-decanoyl-ACPmalonyl-[acyl-carrier-protein] C-acyltransferase (decarboxylating), encoded by (BT_0122 and BT_3358) or (BT_3358 and BT_3834).
- 10m3oddcaACP + H+ + NADPH ⇌ 10m3hddcaACP + NADP+ in the cytosol. 10-methyl-3-oxo-dodecanoyl-ACPNADP+ oxidoreductase, encoded by BT_0972 or BT_2380.
- 10m3hddcaACP → 10mtddec2eACP + H2O in the cytosol. 10-methyl-3-hydroxy-dodecanoyl-ACP hydro-lyase, encoded by BT_4206.
- 10mtddec2eACP + H+ + NADH → 10mddcaACP + NAD+ in the cytosol. 10-methyl-trans-dodec-2-enoyl-ACPNAD+ oxidoreductase (A-specific), encoded by BT_4188.
- 10mddcaACP + H+ + Malonyl-[acyl-carrier protein] → 12m3omyrsACP + ACP + CO2 in the cytosol. 10-methyl-dodecanoyl-ACPmalonyl-[acyl-carrier-protein] C-acyltransferase (decarboxylating), encoded by (BT_0122 and BT_3358) or (BT_3358 and BT_3834).
- 12m3omyrsACP + H+ + NADPH ⇌ 12m3hmyrsACP + NADP+ in the cytosol. 12-methyl-3-oxo-tetra-decanoyl-ACPNADP+ oxidoreductase, encoded by BT_0972 or BT_2380.
- 12m3hmyrsACP → 12mtmrs2eACP + H2O in the cytosol. 12-methyl-3-hydroxy-tetra-decanoyl-ACP hydro-lyase, encoded by BT_4206.
- 12mtmrs2eACP + H+ + NADH → 12mmyrsACP + NAD+ in the cytosol. 12-methyl-trans-tetra-dec-2-enoyl-ACPNAD+ oxidoreductase (A-specific), encoded by BT_4188.
- 12mmyrsACP + H+ + Malonyl-[acyl-carrier protein] → 14m3opalmACP + ACP + CO2 in the cytosol. 12-methyl-tetra-decanoyl-ACPmalonyl-[acyl-carrier-protein] C-acyltransferase (decarboxylating), encoded by (BT_0122 and BT_3358) or (BT_3358 and BT_3834).
- 14m3opalmACP + H+ + NADPH ⇌ 14m3hpalmACP + NADP+ in the cytosol. 14-methyl-3-oxo-hexa-decanoyl-ACPNADP+ oxidoreductase, encoded by BT_0972 or BT_2380.
- 14m3hpalmACP → 14mtpalm2eACP + H2O in the cytosol. 14-methyl-3-hydroxy-hexa-decanoyl-ACP hydro-lyase, encoded by BT_4206.
- 14mtpalm2eACP + H+ + NADH → 14mpalmACP + NAD+ in the cytosol. 14-methyl-trans-hexa-dec-2-enoyl-ACPNAD+ oxidoreductase (A-specific), encoded by BT_4188.
- 14 H+ + Isobutyryl-CoA + 5 Malonyl CoA C24H33N7O19P3S + 10 NADPH → 5 CO2 + 6 CoA + Fatty acid (Iso-C14:0) + 4 H2O + 10 NADP+ in the cytosol. b-ketoacyl synthetase (Iso-C14:0) (EC 2.3.1.41), encoded by (BT_0122 and BT_3358) or (BT_3358 and BT_3834).
- ATP C10H12N5O13P3 + CoA + Fatty acid (Iso-C14:0) ⇌ AMP C10H12N5O7P + itdcoa + Diphosphate in the cytosol. fatty-acid--CoA ligase (ISO14), encoded by BT_0684 or BT_1226 or BT_2154 or BT_2782 or BT_3550.
- 17 H+ + Isovaleryl-CoA + 6 Malonyl CoA C24H33N7O19P3S + 12 NADPH → 6 CO2 + 7 CoA + Fatty acid (Iso-C17:0) + 5 H2O + 12 NADP+ in the cytosol. b-ketoacyl synthetase (Iso-C17:0) (EC 2.3.1.41), encoded by (BT_0122 and BT_3358) or (BT_3358 and BT_3834).
- ATP C10H12N5O13P3 + CoA + Fatty acid (Iso-C17:0) ⇌ AMP C10H12N5O7P + ihpdcoa + Diphosphate in the cytosol. fatty-acid--CoA ligase (ISO17), encoded by BT_0684 or BT_1226 or BT_2154 or BT_2782 or BT_3550.
- 2-Methylbutanoyl-CoA + 17 H+ + 6 Malonyl CoA C24H33N7O19P3S + 12 NADPH → 6 CO2 + 7 CoA + Fatty acid (Anteiso-C17:0) + 5 H2O + 12 NADP+ in the cytosol. b-ketoacyl synthetase (Anteiso-C17:0) (EC 2.3.1.41), encoded by (BT_0122 and BT_3358) or (BT_3358 and BT_3834).
- ATP C10H12N5O13P3 + CoA + Fatty acid (Anteiso-C17:0) ⇌ aihpdcoa + AMP C10H12N5O7P + Diphosphate in the cytosol. fatty-acid--CoA ligase (ANTEISO17), encoded by BT_0684 or BT_1226 or BT_2154 or BT_2782 or BT_3550.
- Acetyl-CoA + 23 H+ + 8 Malonyl CoA C24H33N7O19P3S + 16 NADPH → 8 CO2 + 9 CoA + 7 H2O + 16 NADP+ + Octadecanoate (n-C18:0) in the cytosol. b-ketoacyl synthetase (octadecanoate) (EC 2.3.1.41), encoded by (BT_0122 and BT_3358) or (BT_3358 and BT_3834).
- 14 H+ + Isovaleryl-CoA + 5 Malonyl CoA C24H33N7O19P3S + 10 NADPH → 5 CO2 + 6 CoA + Fatty acid (Iso-C15:0) + 4 H2O + 10 NADP+ in the cytosol. b-ketoacyl synthetase (Iso-C15:0) (EC 2.3.1.41), encoded by (BT_0122 and BT_3358) or (BT_3358 and BT_3834).
- ATP C10H12N5O13P3 + CoA + Fatty acid (Iso-C15:0) ⇌ AMP C10H12N5O7P + ipdcoa + Diphosphate in the cytosol. fatty-acid--CoA ligase (ISO15), encoded by BT_0684 or BT_1226 or BT_2154 or BT_2782 or BT_3550.
- 2-Methylbutanoyl-CoA + 14 H+ + 5 Malonyl CoA C24H33N7O19P3S + 10 NADPH → 5 CO2 + 6 CoA + Fatty acid (Anteiso-C15:0) + 4 H2O + 10 NADP+ in the cytosol. b-ketoacyl synthetase (Anteiso-C15:0) (EC 2.3.1.41), encoded by (BT_0122 and BT_3358) or (BT_3358 and BT_3834).
- ATP C10H12N5O13P3 + CoA + Fatty acid (Anteiso-C15:0) ⇌ aipdcoa + AMP C10H12N5O7P + Diphosphate in the cytosol. fatty-acid--CoA ligase (ANTEISO15), encoded by BT_0684 or BT_1226 or BT_2154 or BT_2782 or BT_3550.
- 17 H+ + Isobutyryl-CoA + 6 Malonyl CoA C24H33N7O19P3S + 12 NADPH → 6 CO2 + 7 CoA + Fatty acid (iso-C16:0) + 5 H2O + 12 NADP+ in the cytosol. b-ketoacyl synthetase (Iso-C16:0) (EC 2.3.1.41), encoded by (BT_0122 and BT_3358) or (BT_3358 and BT_3834).
- ATP C10H12N5O13P3 + CoA + Fatty acid (iso-C16:0) ⇌ AMP C10H12N5O7P + ihdcoa + Diphosphate in the cytosol. fatty-acid--CoA ligase (ISO16), encoded by BT_0684 or BT_1226 or BT_2154 or BT_2782 or BT_3550.

Genes: BT_4206, BT_0972, BT_2380, BT_0122, BT_3358, BT_3834, BT_4188, BT_0684, BT_1226, BT_2154, BT_2782, BT_3550